One subsystem of blankName (saracardoso/Metabolic_Models), a genome-scale metabolic model of Homo sapiens: 10 reactions and 13 genes.

1. MAR00806, EC 2.4.1.79
   globotriaosylceramide + UDP-N-acetyl-D-galactosamine → globoside + H+ + UDP  (lysosome)
   Genes: B3GALNT1 Closed in the default model.

2. MAR00801, EC 2.4.1.228
   LacCer pool + UDP-galactose → globotriaosylceramide + H+ + UDP  (cytosol)
   Genes: A4GALT Closed in the default model.

3. MAR00803, EC 3.2.1.22
   globotriaosylceramide + H2O → galactose + LacCer pool  (cytosol)
   Genes: GLA Closed in the default model.

4. MAR00805, EC 2.4.1.79
   globotriaosylceramide + UDP-N-acetyl-D-galactosamine → globoside + H+ + UDP  (cytosol)
   Genes: B3GALNT1 Closed in the default model.

5. MAR00807, EC 3.2.1.52
   globoside + H2O → globotriaosylceramide + N-acetylgalactosamine  (cytosol)
   Genes: HEXB or HEXD or HEXA

6. MAR00809, EC 2.4.1.-
   globoside + UDP-galactose → galactosylgloboside + H+ + UDP  (cytosol)
   Genes: B3GALT5 Closed in the default model.

7. MAR00812, EC 2.4.99.4
   CMP-N-acetylneuraminate + galactosylgloboside → CMP + monosialylgalactosylgloboside  (cytosol)
   Genes: ST3GAL1 or ST3GAL4 or ST3GAL2 Closed in the default model.

8. MAR00814, EC 2.4.99.8
   monosialylgalactosylgloboside + UDP-N-acetyl-D-galactosamine → H+ + UDP + V3(NeuAc)2-Gb5Cer  (cytosol)
   Genes: ST8SIA1 Closed in the default model.

9. MAR00810, EC 2.4.1.88
   globoside + UDP-N-acetyl-D-galactosamine → H+ + IV3GalNAca-Gb4Cer + UDP  (cytosol)
   Genes: GBGT1 Closed in the default model.

10. MAR00811, EC 3.2.1.49
   H2O + IV3GalNAca-Gb4Cer → globoside + N-acetylgalactosamine  (cytosol)
   Genes: NAGA Closed in the default model.

Subsystem: Glycosphingolipid biosynthesis-globo series